Akkermansia muciniphila ATCC BAA 835 (maitevs/proyecto_redes): Methionine Metabolism
Organism: Akkermansia muciniphila
7 reactions and 8 genes.
The model file names no subsystems; reactions are grouped by the subsystem or pathway that their identifiers have in BiGG, VMH, KEGG or MetaCyc, so a group may be only a fragment of its pathway.

reaction | equation | compartment | EC | gene rule | PMID
SHSL2: O-succinylhomoserine lyase (H2S), irreversible | Hydrosulfide + O-Succinyl-L-homoserine => L-homocysteine + Succinate | cytosol | 2.5.1.-, 2.5.1.48 | 349741.23.peg.2386 or 349741.23.peg.931 | -
METS: Methionine Synthase | 5-Methyltetrahydrofolate + L-homocysteine => 5,6,7,8-Tetrahydrofolate + L-methionine | cytosol | 2.1.1.13 | 349741.6.2240.peg | -
METAT: Methionine Adenosyltransferase | ATP-energy + Water + L-methionine => S-Adenosyl-L-methionine + Hydrogenphosphate + Diphosphate | cytosol | 2.5.1.6 | 349741.23.peg.1259 | -
CYSTS: Cystathionine Beta-Synthase | L-homocysteine + L-serine => L-cystathionine + Water | cytosol | 4.2.1.22 | 349741.6.1474_5.peg or 349741.6.2297_5.peg | -
AHCYSNS: S-adenosylhomocysteine nucleosidase | S-Adenosyl-L-homocysteine + Water => Adenine + S-Ribosyl-L-homocysteine | cytosol | 3.2.2.9 | - | -
HSERTA: Homoserine O-trans-acetylase | Acetyl-CoA + L-homoserine <=> O-Acetyl-L-homoserine + Coenzyme A | cytosol | 2.3.1.31 | 349741.6.1749.peg | -
AHSERL2: O-acetylhomoserine (thiol)-lyase | O-Acetyl-L-homoserine + Hydrosulfide => Acetate + L-homocysteine | cytosol | 2.5.1.49 | 349741.6.897.peg | -

Genes: 349741.23.peg.1259, 349741.6.2240.peg, 349741.6.897.peg, 349741.23.peg.2386, 349741.23.peg.931, 349741.6.1474_5.peg, 349741.6.2297_5.peg, 349741.6.1749.peg